Mycolic acid biosynthesis - Alteromonas macleodii ATCC 27126
KEGG pathway amac00074
Organism: Alteromonas macleodii ATCC 27126 (Prokaryotes > Bacteria > other Gammaproteobacteria > Alteromonas)
Projected from a reference pathway through KEGG orthologs, so not all of it need apply to this organism.
Class: Metabolism > Lipid metabolism

## Reactions
Malonyl-CoA + Acyl-carrier protein => Malonyl-[acyl-carrier protein]. Malonyl-CoA + Acyl-carrier protein <=> CoA + Malonyl-[acyl-carrier protein] (R01626, EC 2.3.1.39). Catalysed by [acyl-carrier-protein] S-malonyltransferase: MASE_07905.
Apo-[acyl-carrier protein] => Acyl-carrier protein. CoA + Apo-[acyl-carrier protein] <=> Adenosine 3',5'-bisphosphate + Acyl-carrier protein (R01625, EC 2.7.8.7). Catalysed by holo-[acyl-carrier protein] synthase: acpS (MASE_03235).

## Other genes on the map
acpP (MASE_07915): acyl carrier protein [K02078]
